Lipoprotein lipase (gene LPL, UniProt P06858, HMDBP00310, locus 8p22); also called LPL (part 23 of 29)

Organism: Homo sapiens

Associated metabolites
TG(20:2n6/20:4(5Z,8Z,11Z,14Z)/22:5(7Z,10Z,13Z,16Z,19Z)); TG(20:2n6/20:4(5Z,8Z,11Z,14Z)/22:6(4Z,7Z,10Z,13Z,16Z,19Z)); TG(20:2n6/20:4(5Z,8Z,11Z,14Z)/O-18:0); TG(20:2n6/22:2(13Z,16Z)/20:2n6); TG(20:2n6/22:2(13Z,16Z)/20:3n6); TG(20:2n6/22:2(13Z,16Z)/20:4(5Z,8Z,11Z,14Z)); TG(20:2n6/22:2(13Z,16Z)/22:2(13Z,16Z)); TG(20:2n6/22:2(13Z,16Z)/22:4(7Z,10Z,13Z,16Z)); TG(20:2n6/22:2(13Z,16Z)/22:5(4Z,7Z,10Z,13Z,16Z)); TG(20:2n6/22:2(13Z,16Z)/18:3(9Z,12Z,15Z)); TG(20:2n6/22:2(13Z,16Z)/18:4(6Z,9Z,12Z,15Z)); TG(20:2n6/22:2(13Z,16Z)/20:4(8Z,11Z,14Z,17Z)); TG(20:2n6/22:2(13Z,16Z)/20:5(5Z,8Z,11Z,14Z,17Z)); TG(20:2n6/22:2(13Z,16Z)/22:5(7Z,10Z,13Z,16Z,19Z)); TG(20:2n6/22:2(13Z,16Z)/22:6(4Z,7Z,10Z,13Z,16Z,19Z)); TG(20:2n6/22:2(13Z,16Z)/O-18:0); TG(20:2n6/22:4(7Z,10Z,13Z,16Z)/20:2n6); TG(20:2n6/22:4(7Z,10Z,13Z,16Z)/20:3n6); TG(20:2n6/22:4(7Z,10Z,13Z,16Z)/20:4(5Z,8Z,11Z,14Z)); TG(20:2n6/22:4(7Z,10Z,13Z,16Z)/22:2(13Z,16Z)); TG(20:2n6/22:4(7Z,10Z,13Z,16Z)/22:4(7Z,10Z,13Z,16Z)); TG(20:2n6/22:4(7Z,10Z,13Z,16Z)/22:5(4Z,7Z,10Z,13Z,16Z)); TG(20:2n6/22:4(7Z,10Z,13Z,16Z)/18:3(9Z,12Z,15Z)); TG(20:2n6/22:4(7Z,10Z,13Z,16Z)/18:4(6Z,9Z,12Z,15Z)); TG(20:2n6/22:4(7Z,10Z,13Z,16Z)/20:4(8Z,11Z,14Z,17Z)); TG(20:2n6/22:4(7Z,10Z,13Z,16Z)/20:5(5Z,8Z,11Z,14Z,17Z)); TG(20:2n6/22:4(7Z,10Z,13Z,16Z)/22:5(7Z,10Z,13Z,16Z,19Z)); TG(20:2n6/22:4(7Z,10Z,13Z,16Z)/22:6(4Z,7Z,10Z,13Z,16Z,19Z)); TG(20:2n6/22:4(7Z,10Z,13Z,16Z)/O-18:0); TG(20:2n6/22:5(4Z,7Z,10Z,13Z,16Z)/20:2n6); TG(20:2n6/22:5(4Z,7Z,10Z,13Z,16Z)/20:3n6); TG(20:2n6/22:5(4Z,7Z,10Z,13Z,16Z)/20:4(5Z,8Z,11Z,14Z)); TG(20:2n6/22:5(4Z,7Z,10Z,13Z,16Z)/22:2(13Z,16Z)); TG(20:2n6/22:5(4Z,7Z,10Z,13Z,16Z)/22:4(7Z,10Z,13Z,16Z)); TG(20:2n6/22:5(4Z,7Z,10Z,13Z,16Z)/22:5(4Z,7Z,10Z,13Z,16Z)); TG(20:2n6/22:5(4Z,7Z,10Z,13Z,16Z)/18:3(9Z,12Z,15Z)); TG(20:2n6/22:5(4Z,7Z,10Z,13Z,16Z)/18:4(6Z,9Z,12Z,15Z)); TG(20:2n6/22:5(4Z,7Z,10Z,13Z,16Z)/20:4(8Z,11Z,14Z,17Z)); TG(20:2n6/22:5(4Z,7Z,10Z,13Z,16Z)/20:5(5Z,8Z,11Z,14Z,17Z)); TG(20:2n6/22:5(4Z,7Z,10Z,13Z,16Z)/22:5(7Z,10Z,13Z,16Z,19Z)); TG(20:2n6/22:5(4Z,7Z,10Z,13Z,16Z)/22:6(4Z,7Z,10Z,13Z,16Z,19Z)); TG(20:2n6/22:5(4Z,7Z,10Z,13Z,16Z)/O-18:0); TG(20:2n6/18:3(9Z,12Z,15Z)/20:2n6); TG(20:2n6/18:3(9Z,12Z,15Z)/20:3n6); TG(20:2n6/18:3(9Z,12Z,15Z)/20:4(5Z,8Z,11Z,14Z)); TG(20:2n6/18:3(9Z,12Z,15Z)/22:2(13Z,16Z)); TG(20:2n6/18:3(9Z,12Z,15Z)/22:4(7Z,10Z,13Z,16Z)); TG(20:2n6/18:3(9Z,12Z,15Z)/22:5(4Z,7Z,10Z,13Z,16Z)); TG(20:2n6/18:3(9Z,12Z,15Z)/18:3(9Z,12Z,15Z)); TG(20:2n6/18:3(9Z,12Z,15Z)/18:4(6Z,9Z,12Z,15Z)); TG(20:2n6/18:3(9Z,12Z,15Z)/20:4(8Z,11Z,14Z,17Z)); TG(20:2n6/18:3(9Z,12Z,15Z)/20:5(5Z,8Z,11Z,14Z,17Z)); TG(20:2n6/18:3(9Z,12Z,15Z)/22:5(7Z,10Z,13Z,16Z,19Z)); TG(20:2n6/18:3(9Z,12Z,15Z)/22:6(4Z,7Z,10Z,13Z,16Z,19Z)); TG(20:2n6/18:3(9Z,12Z,15Z)/O-18:0); TG(20:2n6/18:4(6Z,9Z,12Z,15Z)/20:2n6); TG(20:2n6/18:4(6Z,9Z,12Z,15Z)/20:3n6); TG(20:2n6/18:4(6Z,9Z,12Z,15Z)/20:4(5Z,8Z,11Z,14Z)); TG(20:2n6/18:4(6Z,9Z,12Z,15Z)/22:2(13Z,16Z)); TG(20:2n6/18:4(6Z,9Z,12Z,15Z)/22:4(7Z,10Z,13Z,16Z)); TG(20:2n6/18:4(6Z,9Z,12Z,15Z)/22:5(4Z,7Z,10Z,13Z,16Z)); TG(20:2n6/18:4(6Z,9Z,12Z,15Z)/18:3(9Z,12Z,15Z)); TG(20:2n6/18:4(6Z,9Z,12Z,15Z)/18:4(6Z,9Z,12Z,15Z)); TG(20:2n6/18:4(6Z,9Z,12Z,15Z)/20:4(8Z,11Z,14Z,17Z)); TG(20:2n6/18:4(6Z,9Z,12Z,15Z)/20:5(5Z,8Z,11Z,14Z,17Z)); TG(20:2n6/18:4(6Z,9Z,12Z,15Z)/22:5(7Z,10Z,13Z,16Z,19Z)); TG(20:2n6/18:4(6Z,9Z,12Z,15Z)/22:6(4Z,7Z,10Z,13Z,16Z,19Z)); TG(20:2n6/18:4(6Z,9Z,12Z,15Z)/O-18:0); TG(20:2n6/20:4(8Z,11Z,14Z,17Z)/20:2n6); TG(20:2n6/20:4(8Z,11Z,14Z,17Z)/20:3n6); TG(20:2n6/20:4(8Z,11Z,14Z,17Z)/20:4(5Z,8Z,11Z,14Z)); TG(20:2n6/20:4(8Z,11Z,14Z,17Z)/22:2(13Z,16Z)); TG(20:2n6/20:4(8Z,11Z,14Z,17Z)/22:4(7Z,10Z,13Z,16Z)); TG(20:2n6/20:4(8Z,11Z,14Z,17Z)/22:5(4Z,7Z,10Z,13Z,16Z)); TG(20:2n6/20:4(8Z,11Z,14Z,17Z)/18:3(9Z,12Z,15Z)); TG(20:2n6/20:4(8Z,11Z,14Z,17Z)/18:4(6Z,9Z,12Z,15Z)); TG(20:2n6/20:4(8Z,11Z,14Z,17Z)/20:4(8Z,11Z,14Z,17Z)); TG(20:2n6/20:4(8Z,11Z,14Z,17Z)/20:5(5Z,8Z,11Z,14Z,17Z)); TG(20:2n6/20:4(8Z,11Z,14Z,17Z)/22:5(7Z,10Z,13Z,16Z,19Z)); TG(20:2n6/20:4(8Z,11Z,14Z,17Z)/22:6(4Z,7Z,10Z,13Z,16Z,19Z)); TG(20:2n6/20:4(8Z,11Z,14Z,17Z)/O-18:0); TG(20:2n6/20:5(5Z,8Z,11Z,14Z,17Z)/20:2n6); TG(20:2n6/20:5(5Z,8Z,11Z,14Z,17Z)/20:3n6); TG(20:2n6/20:5(5Z,8Z,11Z,14Z,17Z)/20:4(5Z,8Z,11Z,14Z)); TG(20:2n6/20:5(5Z,8Z,11Z,14Z,17Z)/22:2(13Z,16Z)); TG(20:2n6/20:5(5Z,8Z,11Z,14Z,17Z)/22:4(7Z,10Z,13Z,16Z)); TG(20:2n6/20:5(5Z,8Z,11Z,14Z,17Z)/22:5(4Z,7Z,10Z,13Z,16Z)); TG(20:2n6/20:5(5Z,8Z,11Z,14Z,17Z)/18:3(9Z,12Z,15Z)); TG(20:2n6/20:5(5Z,8Z,11Z,14Z,17Z)/18:4(6Z,9Z,12Z,15Z)); TG(20:2n6/20:5(5Z,8Z,11Z,14Z,17Z)/20:4(8Z,11Z,14Z,17Z)); TG(20:2n6/20:5(5Z,8Z,11Z,14Z,17Z)/20:5(5Z,8Z,11Z,14Z,17Z)); TG(20:2n6/20:5(5Z,8Z,11Z,14Z,17Z)/22:5(7Z,10Z,13Z,16Z,19Z)); TG(20:2n6/20:5(5Z,8Z,11Z,14Z,17Z)/22:6(4Z,7Z,10Z,13Z,16Z,19Z)); TG(20:2n6/20:5(5Z,8Z,11Z,14Z,17Z)/O-18:0); TG(20:2n6/22:5(7Z,10Z,13Z,16Z,19Z)/20:2n6); TG(20:2n6/22:5(7Z,10Z,13Z,16Z,19Z)/20:3n6); TG(20:2n6/22:5(7Z,10Z,13Z,16Z,19Z)/20:4(5Z,8Z,11Z,14Z)); TG(20:2n6/22:5(7Z,10Z,13Z,16Z,19Z)/22:2(13Z,16Z)); TG(20:2n6/22:5(7Z,10Z,13Z,16Z,19Z)/22:4(7Z,10Z,13Z,16Z)); TG(20:2n6/22:5(7Z,10Z,13Z,16Z,19Z)/22:5(4Z,7Z,10Z,13Z,16Z)); TG(20:2n6/22:5(7Z,10Z,13Z,16Z,19Z)/18:3(9Z,12Z,15Z)); TG(20:2n6/22:5(7Z,10Z,13Z,16Z,19Z)/18:4(6Z,9Z,12Z,15Z)); TG(20:2n6/22:5(7Z,10Z,13Z,16Z,19Z)/20:4(8Z,11Z,14Z,17Z)); TG(20:2n6/22:5(7Z,10Z,13Z,16Z,19Z)/20:5(5Z,8Z,11Z,14Z,17Z)); TG(20:2n6/22:5(7Z,10Z,13Z,16Z,19Z)/22:5(7Z,10Z,13Z,16Z,19Z)); TG(20:2n6/22:5(7Z,10Z,13Z,16Z,19Z)/22:6(4Z,7Z,10Z,13Z,16Z,19Z)); TG(20:2n6/22:5(7Z,10Z,13Z,16Z,19Z)/O-18:0); TG(20:2n6/22:6(4Z,7Z,10Z,13Z,16Z,19Z)/20:2n6); TG(20:2n6/22:6(4Z,7Z,10Z,13Z,16Z,19Z)/20:3n6); TG(20:2n6/22:6(4Z,7Z,10Z,13Z,16Z,19Z)/20:4(5Z,8Z,11Z,14Z)); TG(20:2n6/22:6(4Z,7Z,10Z,13Z,16Z,19Z)/22:2(13Z,16Z)); TG(20:2n6/22:6(4Z,7Z,10Z,13Z,16Z,19Z)/22:4(7Z,10Z,13Z,16Z)); TG(20:2n6/22:6(4Z,7Z,10Z,13Z,16Z,19Z)/22:5(4Z,7Z,10Z,13Z,16Z)); TG(20:2n6/22:6(4Z,7Z,10Z,13Z,16Z,19Z)/18:3(9Z,12Z,15Z)); TG(20:2n6/22:6(4Z,7Z,10Z,13Z,16Z,19Z)/18:4(6Z,9Z,12Z,15Z)); TG(20:2n6/22:6(4Z,7Z,10Z,13Z,16Z,19Z)/20:4(8Z,11Z,14Z,17Z)); TG(20:2n6/22:6(4Z,7Z,10Z,13Z,16Z,19Z)/20:5(5Z,8Z,11Z,14Z,17Z)); TG(20:2n6/22:6(4Z,7Z,10Z,13Z,16Z,19Z)/22:5(7Z,10Z,13Z,16Z,19Z)); TG(20:2n6/22:6(4Z,7Z,10Z,13Z,16Z,19Z)/22:6(4Z,7Z,10Z,13Z,16Z,19Z)); TG(20:2n6/22:6(4Z,7Z,10Z,13Z,16Z,19Z)/O-18:0); TG(20:2n6/O-18:0/20:2n6); TG(20:2n6/O-18:0/20:3n6); TG(20:2n6/O-18:0/20:4(5Z,8Z,11Z,14Z)); TG(20:2n6/O-18:0/22:2(13Z,16Z)); TG(20:2n6/O-18:0/22:4(7Z,10Z,13Z,16Z)); TG(20:2n6/O-18:0/22:5(4Z,7Z,10Z,13Z,16Z)); TG(20:2n6/O-18:0/18:3(9Z,12Z,15Z)); TG(20:2n6/O-18:0/18:4(6Z,9Z,12Z,15Z)); TG(20:2n6/O-18:0/20:4(8Z,11Z,14Z,17Z)); TG(20:2n6/O-18:0/20:5(5Z,8Z,11Z,14Z,17Z)); TG(20:2n6/O-18:0/22:5(7Z,10Z,13Z,16Z,19Z)); TG(20:2n6/O-18:0/22:6(4Z,7Z,10Z,13Z,16Z,19Z)); TG(20:3n6/14:0/20:3n6); TG(20:3n6/14:0/20:4(5Z,8Z,11Z,14Z)); TG(20:3n6/14:0/22:2(13Z,16Z)); TG(20:3n6/14:0/22:4(7Z,10Z,13Z,16Z)); TG(20:3n6/14:0/22:5(4Z,7Z,10Z,13Z,16Z)); TG(20:3n6/14:0/18:3(9Z,12Z,15Z)); TG(20:3n6/14:0/18:4(6Z,9Z,12Z,15Z)); TG(20:3n6/14:0/20:4(8Z,11Z,14Z,17Z)); TG(20:3n6/14:0/20:5(5Z,8Z,11Z,14Z,17Z)); TG(20:3n6/14:0/22:5(7Z,10Z,13Z,16Z,19Z)); TG(20:3n6/14:0/22:6(4Z,7Z,10Z,13Z,16Z,19Z)); TG(20:3n6/14:0/O-18:0); TG(20:3n6/15:0/20:3n6); TG(20:3n6/15:0/20:4(5Z,8Z,11Z,14Z)); TG(20:3n6/15:0/22:2(13Z,16Z)); TG(20:3n6/15:0/22:4(7Z,10Z,13Z,16Z)); TG(20:3n6/15:0/22:5(4Z,7Z,10Z,13Z,16Z)); TG(20:3n6/15:0/18:3(9Z,12Z,15Z)); TG(20:3n6/15:0/18:4(6Z,9Z,12Z,15Z)); TG(20:3n6/15:0/20:4(8Z,11Z,14Z,17Z)); TG(20:3n6/15:0/20:5(5Z,8Z,11Z,14Z,17Z)); TG(20:3n6/15:0/22:5(7Z,10Z,13Z,16Z,19Z)); TG(20:3n6/15:0/22:6(4Z,7Z,10Z,13Z,16Z,19Z)); TG(20:3n6/15:0/O-18:0); TG(20:3n6/16:0/20:3n6); TG(20:3n6/16:0/20:4(5Z,8Z,11Z,14Z)); TG(20:3n6/16:0/22:2(13Z,16Z)); TG(20:3n6/16:0/22:4(7Z,10Z,13Z,16Z)); TG(20:3n6/16:0/22:5(4Z,7Z,10Z,13Z,16Z)); TG(20:3n6/16:0/18:3(9Z,12Z,15Z)); TG(20:3n6/16:0/18:4(6Z,9Z,12Z,15Z)); TG(20:3n6/16:0/20:4(8Z,11Z,14Z,17Z)); TG(20:3n6/16:0/20:5(5Z,8Z,11Z,14Z,17Z)); TG(20:3n6/16:0/22:5(7Z,10Z,13Z,16Z,19Z)); TG(20:3n6/16:0/22:6(4Z,7Z,10Z,13Z,16Z,19Z)); TG(20:3n6/16:0/O-18:0); TG(20:3n6/18:0/20:3n6); TG(20:3n6/18:0/20:4(5Z,8Z,11Z,14Z)); TG(20:3n6/18:0/22:2(13Z,16Z)); TG(20:3n6/18:0/22:4(7Z,10Z,13Z,16Z)); TG(20:3n6/18:0/22:5(4Z,7Z,10Z,13Z,16Z)); TG(20:3n6/18:0/18:3(9Z,12Z,15Z)); TG(20:3n6/18:0/18:4(6Z,9Z,12Z,15Z)); TG(20:3n6/18:0/20:4(8Z,11Z,14Z,17Z)); TG(20:3n6/18:0/20:5(5Z,8Z,11Z,14Z,17Z)); TG(20:3n6/18:0/22:5(7Z,10Z,13Z,16Z,19Z)); TG(20:3n6/18:0/22:6(4Z,7Z,10Z,13Z,16Z,19Z)); TG(20:3n6/18:0/O-18:0); TG(20:3n6/20:0/20:3n6); TG(20:3n6/20:0/20:4(5Z,8Z,11Z,14Z)); TG(20:3n6/20:0/22:2(13Z,16Z)); TG(20:3n6/20:0/22:4(7Z,10Z,13Z,16Z)); TG(20:3n6/20:0/22:5(4Z,7Z,10Z,13Z,16Z)); TG(20:3n6/20:0/18:3(9Z,12Z,15Z)); TG(20:3n6/20:0/18:4(6Z,9Z,12Z,15Z)); TG(20:3n6/20:0/20:4(8Z,11Z,14Z,17Z)); TG(20:3n6/20:0/20:5(5Z,8Z,11Z,14Z,17Z)); TG(20:3n6/20:0/22:5(7Z,10Z,13Z,16Z,19Z)); TG(20:3n6/20:0/22:6(4Z,7Z,10Z,13Z,16Z,19Z)); TG(20:3n6/20:0/O-18:0); TG(20:3n6/22:0/20:3n6); TG(20:3n6/22:0/20:4(5Z,8Z,11Z,14Z)); TG(20:3n6/22:0/22:2(13Z,16Z)); TG(20:3n6/22:0/22:4(7Z,10Z,13Z,16Z)); TG(20:3n6/22:0/22:5(4Z,7Z,10Z,13Z,16Z)); TG(20:3n6/22:0/18:3(9Z,12Z,15Z)); TG(20:3n6/22:0/18:4(6Z,9Z,12Z,15Z)); TG(20:3n6/22:0/20:4(8Z,11Z,14Z,17Z)); TG(20:3n6/22:0/20:5(5Z,8Z,11Z,14Z,17Z)); TG(20:3n6/22:0/22:5(7Z,10Z,13Z,16Z,19Z)); TG(20:3n6/22:0/22:6(4Z,7Z,10Z,13Z,16Z,19Z)); TG(20:3n6/22:0/O-18:0); TG(20:3n6/24:0/20:3n6); TG(20:3n6/24:0/20:4(5Z,8Z,11Z,14Z)); TG(20:3n6/24:0/22:2(13Z,16Z)); TG(20:3n6/24:0/22:4(7Z,10Z,13Z,16Z)); TG(20:3n6/24:0/22:5(4Z,7Z,10Z,13Z,16Z)); TG(20:3n6/24:0/18:3(9Z,12Z,15Z)); TG(20:3n6/24:0/18:4(6Z,9Z,12Z,15Z)); TG(20:3n6/24:0/20:4(8Z,11Z,14Z,17Z)); TG(20:3n6/24:0/20:5(5Z,8Z,11Z,14Z,17Z)); TG(20:3n6/24:0/22:5(7Z,10Z,13Z,16Z,19Z)); TG(20:3n6/24:0/22:6(4Z,7Z,10Z,13Z,16Z,19Z)); TG(20:3n6/24:0/O-18:0); TG(20:3n6/14:1(9Z)/20:3n6); TG(20:3n6/14:1(9Z)/20:4(5Z,8Z,11Z,14Z)); TG(20:3n6/14:1(9Z)/22:2(13Z,16Z)); TG(20:3n6/14:1(9Z)/22:4(7Z,10Z,13Z,16Z)); TG(20:3n6/14:1(9Z)/22:5(4Z,7Z,10Z,13Z,16Z)); TG(20:3n6/14:1(9Z)/18:3(9Z,12Z,15Z)); TG(20:3n6/14:1(9Z)/18:4(6Z,9Z,12Z,15Z)); TG(20:3n6/14:1(9Z)/20:4(8Z,11Z,14Z,17Z)); TG(20:3n6/14:1(9Z)/20:5(5Z,8Z,11Z,14Z,17Z)); TG(20:3n6/14:1(9Z)/22:5(7Z,10Z,13Z,16Z,19Z)); TG(20:3n6/14:1(9Z)/22:6(4Z,7Z,10Z,13Z,16Z,19Z)); TG(20:3n6/14:1(9Z)/O-18:0); TG(20:3n6/16:1(9Z)/20:3n6); TG(20:3n6/16:1(9Z)/20:4(5Z,8Z,11Z,14Z)); TG(20:3n6/16:1(9Z)/22:2(13Z,16Z)); TG(20:3n6/16:1(9Z)/22:4(7Z,10Z,13Z,16Z)); TG(20:3n6/16:1(9Z)/22:5(4Z,7Z,10Z,13Z,16Z)); TG(20:3n6/16:1(9Z)/18:3(9Z,12Z,15Z)); TG(20:3n6/16:1(9Z)/18:4(6Z,9Z,12Z,15Z)); TG(20:3n6/16:1(9Z)/20:4(8Z,11Z,14Z,17Z)); TG(20:3n6/16:1(9Z)/20:5(5Z,8Z,11Z,14Z,17Z)); TG(20:3n6/16:1(9Z)/22:5(7Z,10Z,13Z,16Z,19Z)); TG(20:3n6/16:1(9Z)/22:6(4Z,7Z,10Z,13Z,16Z,19Z)); TG(20:3n6/16:1(9Z)/O-18:0); TG(20:3n6/18:1(11Z)/20:3n6); TG(20:3n6/18:1(11Z)/20:4(5Z,8Z,11Z,14Z)); TG(20:3n6/18:1(11Z)/22:2(13Z,16Z)); TG(20:3n6/18:1(11Z)/22:4(7Z,10Z,13Z,16Z)); TG(20:3n6/18:1(11Z)/22:5(4Z,7Z,10Z,13Z,16Z)); TG(20:3n6/18:1(11Z)/18:3(9Z,12Z,15Z)); TG(20:3n6/18:1(11Z)/18:4(6Z,9Z,12Z,15Z)); TG(20:3n6/18:1(11Z)/20:4(8Z,11Z,14Z,17Z)); TG(20:3n6/18:1(11Z)/20:5(5Z,8Z,11Z,14Z,17Z)); TG(20:3n6/18:1(11Z)/22:5(7Z,10Z,13Z,16Z,19Z)); TG(20:3n6/18:1(11Z)/22:6(4Z,7Z,10Z,13Z,16Z,19Z)); TG(20:3n6/18:1(11Z)/O-18:0); TG(20:3n6/18:1(9Z)/20:3n6); TG(20:3n6/18:1(9Z)/20:4(5Z,8Z,11Z,14Z)); TG(20:3n6/18:1(9Z)/22:2(13Z,16Z)); TG(20:3n6/18:1(9Z)/22:4(7Z,10Z,13Z,16Z)); TG(20:3n6/18:1(9Z)/22:5(4Z,7Z,10Z,13Z,16Z)); TG(20:3n6/18:1(9Z)/18:3(9Z,12Z,15Z)); TG(20:3n6/18:1(9Z)/18:4(6Z,9Z,12Z,15Z)); TG(20:3n6/18:1(9Z)/20:4(8Z,11Z,14Z,17Z)); TG(20:3n6/18:1(9Z)/20:5(5Z,8Z,11Z,14Z,17Z)); TG(20:3n6/18:1(9Z)/22:5(7Z,10Z,13Z,16Z,19Z)); TG(20:3n6/18:1(9Z)/22:6(4Z,7Z,10Z,13Z,16Z,19Z)); TG(20:3n6/18:1(9Z)/O-18:0); TG(20:3n6/20:1(11Z)/20:3n6); TG(20:3n6/20:1(11Z)/20:4(5Z,8Z,11Z,14Z)); TG(20:3n6/20:1(11Z)/22:2(13Z,16Z)); TG(20:3n6/20:1(11Z)/22:4(7Z,10Z,13Z,16Z)); TG(20:3n6/20:1(11Z)/22:5(4Z,7Z,10Z,13Z,16Z)); TG(20:3n6/20:1(11Z)/18:3(9Z,12Z,15Z)); TG(20:3n6/20:1(11Z)/18:4(6Z,9Z,12Z,15Z)); TG(20:3n6/20:1(11Z)/20:4(8Z,11Z,14Z,17Z)); TG(20:3n6/20:1(11Z)/20:5(5Z,8Z,11Z,14Z,17Z)); TG(20:3n6/20:1(11Z)/22:5(7Z,10Z,13Z,16Z,19Z)); TG(20:3n6/20:1(11Z)/22:6(4Z,7Z,10Z,13Z,16Z,19Z)); TG(20:3n6/20:1(11Z)/O-18:0); TG(20:3n6/20:3(5Z,8Z,11Z)/20:3n6); TG(20:3n6/20:3(5Z,8Z,11Z)/20:4(5Z,8Z,11Z,14Z)); TG(20:3n6/20:3(5Z,8Z,11Z)/22:2(13Z,16Z)); TG(20:3n6/20:3(5Z,8Z,11Z)/22:4(7Z,10Z,13Z,16Z)); TG(20:3n6/20:3(5Z,8Z,11Z)/22:5(4Z,7Z,10Z,13Z,16Z)); TG(20:3n6/20:3(5Z,8Z,11Z)/18:3(9Z,12Z,15Z)); TG(20:3n6/20:3(5Z,8Z,11Z)/18:4(6Z,9Z,12Z,15Z)); TG(20:3n6/20:3(5Z,8Z,11Z)/20:4(8Z,11Z,14Z,17Z)); TG(20:3n6/20:3(5Z,8Z,11Z)/20:5(5Z,8Z,11Z,14Z,17Z)); TG(20:3n6/20:3(5Z,8Z,11Z)/22:5(7Z,10Z,13Z,16Z,19Z)); TG(20:3n6/20:3(5Z,8Z,11Z)/22:6(4Z,7Z,10Z,13Z,16Z,19Z)); TG(20:3n6/20:3(5Z,8Z,11Z)/O-18:0); TG(20:3n6/22:1(13Z)/20:3n6); TG(20:3n6/22:1(13Z)/20:4(5Z,8Z,11Z,14Z)); TG(20:3n6/22:1(13Z)/22:2(13Z,16Z)); TG(20:3n6/22:1(13Z)/22:4(7Z,10Z,13Z,16Z)); TG(20:3n6/22:1(13Z)/22:5(4Z,7Z,10Z,13Z,16Z)); TG(20:3n6/22:1(13Z)/18:3(9Z,12Z,15Z)); TG(20:3n6/22:1(13Z)/18:4(6Z,9Z,12Z,15Z)); TG(20:3n6/22:1(13Z)/20:4(8Z,11Z,14Z,17Z)); TG(20:3n6/22:1(13Z)/20:5(5Z,8Z,11Z,14Z,17Z)); TG(20:3n6/22:1(13Z)/22:5(7Z,10Z,13Z,16Z,19Z)); TG(20:3n6/22:1(13Z)/22:6(4Z,7Z,10Z,13Z,16Z,19Z)); TG(20:3n6/22:1(13Z)/O-18:0); TG(20:3n6/24:1(15Z)/20:3n6); TG(20:3n6/24:1(15Z)/20:4(5Z,8Z,11Z,14Z)); TG(20:3n6/24:1(15Z)/22:2(13Z,16Z)); TG(20:3n6/24:1(15Z)/22:4(7Z,10Z,13Z,16Z)); TG(20:3n6/24:1(15Z)/22:5(4Z,7Z,10Z,13Z,16Z)); TG(20:3n6/24:1(15Z)/18:3(9Z,12Z,15Z)); TG(20:3n6/24:1(15Z)/18:4(6Z,9Z,12Z,15Z)); TG(20:3n6/24:1(15Z)/20:4(8Z,11Z,14Z,17Z)); TG(20:3n6/24:1(15Z)/20:5(5Z,8Z,11Z,14Z,17Z)); TG(20:3n6/24:1(15Z)/22:5(7Z,10Z,13Z,16Z,19Z)); TG(20:3n6/24:1(15Z)/22:6(4Z,7Z,10Z,13Z,16Z,19Z)); TG(20:3n6/24:1(15Z)/O-18:0); TG(20:3n6/18:2(9Z,12Z)/20:3n6); TG(20:3n6/18:2(9Z,12Z)/20:4(5Z,8Z,11Z,14Z)); TG(20:3n6/18:2(9Z,12Z)/22:2(13Z,16Z)); TG(20:3n6/18:2(9Z,12Z)/22:4(7Z,10Z,13Z,16Z)); TG(20:3n6/18:2(9Z,12Z)/22:5(4Z,7Z,10Z,13Z,16Z)); TG(20:3n6/18:2(9Z,12Z)/18:3(9Z,12Z,15Z)); TG(20:3n6/18:2(9Z,12Z)/18:4(6Z,9Z,12Z,15Z)); TG(20:3n6/18:2(9Z,12Z)/20:4(8Z,11Z,14Z,17Z)); TG(20:3n6/18:2(9Z,12Z)/20:5(5Z,8Z,11Z,14Z,17Z)); TG(20:3n6/18:2(9Z,12Z)/22:5(7Z,10Z,13Z,16Z,19Z)); TG(20:3n6/18:2(9Z,12Z)/22:6(4Z,7Z,10Z,13Z,16Z,19Z)); TG(20:3n6/18:2(9Z,12Z)/O-18:0); TG(20:3n6/18:3(6Z,9Z,12Z)/20:3n6); TG(20:3n6/18:3(6Z,9Z,12Z)/20:4(5Z,8Z,11Z,14Z)); TG(20:3n6/18:3(6Z,9Z,12Z)/22:2(13Z,16Z)); TG(20:3n6/18:3(6Z,9Z,12Z)/22:4(7Z,10Z,13Z,16Z)); TG(20:3n6/18:3(6Z,9Z,12Z)/22:5(4Z,7Z,10Z,13Z,16Z)); TG(20:3n6/18:3(6Z,9Z,12Z)/18:3(9Z,12Z,15Z)); TG(20:3n6/18:3(6Z,9Z,12Z)/18:4(6Z,9Z,12Z,15Z)); TG(20:3n6/18:3(6Z,9Z,12Z)/20:4(8Z,11Z,14Z,17Z)); TG(20:3n6/18:3(6Z,9Z,12Z)/20:5(5Z,8Z,11Z,14Z,17Z)); TG(20:3n6/18:3(6Z,9Z,12Z)/22:5(7Z,10Z,13Z,16Z,19Z)); TG(20:3n6/18:3(6Z,9Z,12Z)/22:6(4Z,7Z,10Z,13Z,16Z,19Z)); TG(20:3n6/18:3(6Z,9Z,12Z)/O-18:0); TG(20:3n6/20:2n6/20:3n6); TG(20:3n6/20:2n6/20:4(5Z,8Z,11Z,14Z)); TG(20:3n6/20:2n6/22:2(13Z,16Z)); TG(20:3n6/20:2n6/22:4(7Z,10Z,13Z,16Z)); TG(20:3n6/20:2n6/22:5(4Z,7Z,10Z,13Z,16Z)); TG(20:3n6/20:2n6/18:3(9Z,12Z,15Z)); TG(20:3n6/20:2n6/18:4(6Z,9Z,12Z,15Z)); TG(20:3n6/20:2n6/20:4(8Z,11Z,14Z,17Z)); TG(20:3n6/20:2n6/20:5(5Z,8Z,11Z,14Z,17Z)); TG(20:3n6/20:2n6/22:5(7Z,10Z,13Z,16Z,19Z)); TG(20:3n6/20:2n6/22:6(4Z,7Z,10Z,13Z,16Z,19Z)); TG(20:3n6/20:2n6/O-18:0); TG(20:3n6/20:3n6/20:3n6); TG(20:3n6/20:3n6/20:4(5Z,8Z,11Z,14Z)); TG(20:3n6/20:3n6/22:2(13Z,16Z)); TG(20:3n6/20:3n6/22:4(7Z,10Z,13Z,16Z)); TG(20:3n6/20:3n6/22:5(4Z,7Z,10Z,13Z,16Z)); TG(20:3n6/20:3n6/18:3(9Z,12Z,15Z)); TG(20:3n6/20:3n6/18:4(6Z,9Z,12Z,15Z)); TG(20:3n6/20:3n6/20:4(8Z,11Z,14Z,17Z)); TG(20:3n6/20:3n6/20:5(5Z,8Z,11Z,14Z,17Z)); TG(20:3n6/20:3n6/22:5(7Z,10Z,13Z,16Z,19Z)); TG(20:3n6/20:3n6/22:6(4Z,7Z,10Z,13Z,16Z,19Z)); TG(20:3n6/20:3n6/O-18:0); TG(20:3n6/20:4(5Z,8Z,11Z,14Z)/20:3n6); TG(20:3n6/20:4(5Z,8Z,11Z,14Z)/20:4(5Z,8Z,11Z,14Z)); TG(20:3n6/20:4(5Z,8Z,11Z,14Z)/22:2(13Z,16Z)); TG(20:3n6/20:4(5Z,8Z,11Z,14Z)/22:4(7Z,10Z,13Z,16Z)); TG(20:3n6/20:4(5Z,8Z,11Z,14Z)/22:5(4Z,7Z,10Z,13Z,16Z)); TG(20:3n6/20:4(5Z,8Z,11Z,14Z)/18:3(9Z,12Z,15Z)); TG(20:3n6/20:4(5Z,8Z,11Z,14Z)/18:4(6Z,9Z,12Z,15Z)); TG(20:3n6/20:4(5Z,8Z,11Z,14Z)/20:4(8Z,11Z,14Z,17Z)); TG(20:3n6/20:4(5Z,8Z,11Z,14Z)/20:5(5Z,8Z,11Z,14Z,17Z)); TG(20:3n6/20:4(5Z,8Z,11Z,14Z)/22:5(7Z,10Z,13Z,16Z,19Z)); TG(20:3n6/20:4(5Z,8Z,11Z,14Z)/22:6(4Z,7Z,10Z,13Z,16Z,19Z)); TG(20:3n6/20:4(5Z,8Z,11Z,14Z)/O-18:0); TG(20:3n6/22:2(13Z,16Z)/20:3n6); TG(20:3n6/22:2(13Z,16Z)/20:4(5Z,8Z,11Z,14Z)); TG(20:3n6/22:2(13Z,16Z)/22:2(13Z,16Z)); TG(20:3n6/22:2(13Z,16Z)/22:4(7Z,10Z,13Z,16Z)); TG(20:3n6/22:2(13Z,16Z)/22:5(4Z,7Z,10Z,13Z,16Z)); TG(20:3n6/22:2(13Z,16Z)/18:3(9Z,12Z,15Z)); TG(20:3n6/22:2(13Z,16Z)/18:4(6Z,9Z,12Z,15Z)); TG(20:3n6/22:2(13Z,16Z)/20:4(8Z,11Z,14Z,17Z)); TG(20:3n6/22:2(13Z,16Z)/20:5(5Z,8Z,11Z,14Z,17Z)); TG(20:3n6/22:2(13Z,16Z)/22:5(7Z,10Z,13Z,16Z,19Z)); TG(20:3n6/22:2(13Z,16Z)/22:6(4Z,7Z,10Z,13Z,16Z,19Z)); TG(20:3n6/22:2(13Z,16Z)/O-18:0); TG(20:3n6/22:4(7Z,10Z,13Z,16Z)/20:3n6); TG(20:3n6/22:4(7Z,10Z,13Z,16Z)/20:4(5Z,8Z,11Z,14Z)); TG(20:3n6/22:4(7Z,10Z,13Z,16Z)/22:2(13Z,16Z)); TG(20:3n6/22:4(7Z,10Z,13Z,16Z)/22:4(7Z,10Z,13Z,16Z)); TG(20:3n6/22:4(7Z,10Z,13Z,16Z)/22:5(4Z,7Z,10Z,13Z,16Z)); TG(20:3n6/22:4(7Z,10Z,13Z,16Z)/18:3(9Z,12Z,15Z)); TG(20:3n6/22:4(7Z,10Z,13Z,16Z)/18:4(6Z,9Z,12Z,15Z)); TG(20:3n6/22:4(7Z,10Z,13Z,16Z)/20:4(8Z,11Z,14Z,17Z)); TG(20:3n6/22:4(7Z,10Z,13Z,16Z)/20:5(5Z,8Z,11Z,14Z,17Z)); TG(20:3n6/22:4(7Z,10Z,13Z,16Z)/22:5(7Z,10Z,13Z,16Z,19Z)); TG(20:3n6/22:4(7Z,10Z,13Z,16Z)/22:6(4Z,7Z,10Z,13Z,16Z,19Z)); TG(20:3n6/22:4(7Z,10Z,13Z,16Z)/O-18:0); TG(20:3n6/22:5(4Z,7Z,10Z,13Z,16Z)/20:3n6); TG(20:3n6/22:5(4Z,7Z,10Z,13Z,16Z)/20:4(5Z,8Z,11Z,14Z)); TG(20:3n6/22:5(4Z,7Z,10Z,13Z,16Z)/22:2(13Z,16Z)); TG(20:3n6/22:5(4Z,7Z,10Z,13Z,16Z)/22:4(7Z,10Z,13Z,16Z)); TG(20:3n6/22:5(4Z,7Z,10Z,13Z,16Z)/22:5(4Z,7Z,10Z,13Z,16Z)); TG(20:3n6/22:5(4Z,7Z,10Z,13Z,16Z)/18:3(9Z,12Z,15Z)); TG(20:3n6/22:5(4Z,7Z,10Z,13Z,16Z)/18:4(6Z,9Z,12Z,15Z)); TG(20:3n6/22:5(4Z,7Z,10Z,13Z,16Z)/20:4(8Z,11Z,14Z,17Z)); TG(20:3n6/22:5(4Z,7Z,10Z,13Z,16Z)/20:5(5Z,8Z,11Z,14Z,17Z)); TG(20:3n6/22:5(4Z,7Z,10Z,13Z,16Z)/22:5(7Z,10Z,13Z,16Z,19Z)); TG(20:3n6/22:5(4Z,7Z,10Z,13Z,16Z)/22:6(4Z,7Z,10Z,13Z,16Z,19Z)); TG(20:3n6/22:5(4Z,7Z,10Z,13Z,16Z)/O-18:0); TG(20:3n6/18:3(9Z,12Z,15Z)/20:3n6); TG(20:3n6/18:3(9Z,12Z,15Z)/20:4(5Z,8Z,11Z,14Z)); TG(20:3n6/18:3(9Z,12Z,15Z)/22:2(13Z,16Z)); TG(20:3n6/18:3(9Z,12Z,15Z)/22:4(7Z,10Z,13Z,16Z)); TG(20:3n6/18:3(9Z,12Z,15Z)/22:5(4Z,7Z,10Z,13Z,16Z)); TG(20:3n6/18:3(9Z,12Z,15Z)/18:3(9Z,12Z,15Z)); TG(20:3n6/18:3(9Z,12Z,15Z)/18:4(6Z,9Z,12Z,15Z)); TG(20:3n6/18:3(9Z,12Z,15Z)/20:4(8Z,11Z,14Z,17Z)); TG(20:3n6/18:3(9Z,12Z,15Z)/20:5(5Z,8Z,11Z,14Z,17Z)); TG(20:3n6/18:3(9Z,12Z,15Z)/22:5(7Z,10Z,13Z,16Z,19Z)); TG(20:3n6/18:3(9Z,12Z,15Z)/22:6(4Z,7Z,10Z,13Z,16Z,19Z)); TG(20:3n6/18:3(9Z,12Z,15Z)/O-18:0); TG(20:3n6/18:4(6Z,9Z,12Z,15Z)/20:3n6); TG(20:3n6/18:4(6Z,9Z,12Z,15Z)/20:4(5Z,8Z,11Z,14Z)); TG(20:3n6/18:4(6Z,9Z,12Z,15Z)/22:2(13Z,16Z)); TG(20:3n6/18:4(6Z,9Z,12Z,15Z)/22:4(7Z,10Z,13Z,16Z)); TG(20:3n6/18:4(6Z,9Z,12Z,15Z)/22:5(4Z,7Z,10Z,13Z,16Z)); TG(20:3n6/18:4(6Z,9Z,12Z,15Z)/18:3(9Z,12Z,15Z)); TG(20:3n6/18:4(6Z,9Z,12Z,15Z)/18:4(6Z,9Z,12Z,15Z)); TG(20:3n6/18:4(6Z,9Z,12Z,15Z)/20:4(8Z,11Z,14Z,17Z)); TG(20:3n6/18:4(6Z,9Z,12Z,15Z)/20:5(5Z,8Z,11Z,14Z,17Z)); TG(20:3n6/18:4(6Z,9Z,12Z,15Z)/22:5(7Z,10Z,13Z,16Z,19Z)); TG(20:3n6/18:4(6Z,9Z,12Z,15Z)/22:6(4Z,7Z,10Z,13Z,16Z,19Z)); TG(20:3n6/18:4(6Z,9Z,12Z,15Z)/O-18:0); TG(20:3n6/20:4(8Z,11Z,14Z,17Z)/20:3n6); TG(20:3n6/20:4(8Z,11Z,14Z,17Z)/20:4(5Z,8Z,11Z,14Z)); TG(20:3n6/20:4(8Z,11Z,14Z,17Z)/22:2(13Z,16Z)); TG(20:3n6/20:4(8Z,11Z,14Z,17Z)/22:4(7Z,10Z,13Z,16Z)); TG(20:3n6/20:4(8Z,11Z,14Z,17Z)/22:5(4Z,7Z,10Z,13Z,16Z)); TG(20:3n6/20:4(8Z,11Z,14Z,17Z)/18:3(9Z,12Z,15Z)); TG(20:3n6/20:4(8Z,11Z,14Z,17Z)/18:4(6Z,9Z,12Z,15Z)); TG(20:3n6/20:4(8Z,11Z,14Z,17Z)/20:4(8Z,11Z,14Z,17Z)); TG(20:3n6/20:4(8Z,11Z,14Z,17Z)/20:5(5Z,8Z,11Z,14Z,17Z)); TG(20:3n6/20:4(8Z,11Z,14Z,17Z)/22:5(7Z,10Z,13Z,16Z,19Z)); TG(20:3n6/20:4(8Z,11Z,14Z,17Z)/22:6(4Z,7Z,10Z,13Z,16Z,19Z)); TG(20:3n6/20:4(8Z,11Z,14Z,17Z)/O-18:0); TG(20:3n6/20:5(5Z,8Z,11Z,14Z,17Z)/20:3n6); TG(20:3n6/20:5(5Z,8Z,11Z,14Z,17Z)/20:4(5Z,8Z,11Z,14Z)); TG(20:3n6/20:5(5Z,8Z,11Z,14Z,17Z)/22:2(13Z,16Z)); TG(20:3n6/20:5(5Z,8Z,11Z,14Z,17Z)/22:4(7Z,10Z,13Z,16Z)); TG(20:3n6/20:5(5Z,8Z,11Z,14Z,17Z)/22:5(4Z,7Z,10Z,13Z,16Z)); TG(20:3n6/20:5(5Z,8Z,11Z,14Z,17Z)/18:3(9Z,12Z,15Z)); TG(20:3n6/20:5(5Z,8Z,11Z,14Z,17Z)/18:4(6Z,9Z,12Z,15Z)); TG(20:3n6/20:5(5Z,8Z,11Z,14Z,17Z)/20:4(8Z,11Z,14Z,17Z)); TG(20:3n6/20:5(5Z,8Z,11Z,14Z,17Z)/20:5(5Z,8Z,11Z,14Z,17Z)); TG(20:3n6/20:5(5Z,8Z,11Z,14Z,17Z)/22:5(7Z,10Z,13Z,16Z,19Z)); TG(20:3n6/20:5(5Z,8Z,11Z,14Z,17Z)/22:6(4Z,7Z,10Z,13Z,16Z,19Z)); TG(20:3n6/20:5(5Z,8Z,11Z,14Z,17Z)/O-18:0); TG(20:3n6/22:5(7Z,10Z,13Z,16Z,19Z)/20:3n6); TG(20:3n6/22:5(7Z,10Z,13Z,16Z,19Z)/20:4(5Z,8Z,11Z,14Z)); TG(20:3n6/22:5(7Z,10Z,13Z,16Z,19Z)/22:2(13Z,16Z)); TG(20:3n6/22:5(7Z,10Z,13Z,16Z,19Z)/22:4(7Z,10Z,13Z,16Z)); TG(20:3n6/22:5(7Z,10Z,13Z,16Z,19Z)/22:5(4Z,7Z,10Z,13Z,16Z)); TG(20:3n6/22:5(7Z,10Z,13Z,16Z,19Z)/18:3(9Z,12Z,15Z)); TG(20:3n6/22:5(7Z,10Z,13Z,16Z,19Z)/18:4(6Z,9Z,12Z,15Z)); TG(20:3n6/22:5(7Z,10Z,13Z,16Z,19Z)/20:4(8Z,11Z,14Z,17Z)); TG(20:3n6/22:5(7Z,10Z,13Z,16Z,19Z)/20:5(5Z,8Z,11Z,14Z,17Z)); TG(20:3n6/22:5(7Z,10Z,13Z,16Z,19Z)/22:5(7Z,10Z,13Z,16Z,19Z)); TG(20:3n6/22:5(7Z,10Z,13Z,16Z,19Z)/22:6(4Z,7Z,10Z,13Z,16Z,19Z)); TG(20:3n6/22:5(7Z,10Z,13Z,16Z,19Z)/O-18:0); TG(20:3n6/22:6(4Z,7Z,10Z,13Z,16Z,19Z)/20:3n6); TG(20:3n6/22:6(4Z,7Z,10Z,13Z,16Z,19Z)/20:4(5Z,8Z,11Z,14Z)); TG(20:3n6/22:6(4Z,7Z,10Z,13Z,16Z,19Z)/22:2(13Z,16Z)); TG(20:3n6/22:6(4Z,7Z,10Z,13Z,16Z,19Z)/22:4(7Z,10Z,13Z,16Z)); TG(20:3n6/22:6(4Z,7Z,10Z,13Z,16Z,19Z)/22:5(4Z,7Z,10Z,13Z,16Z)); TG(20:3n6/22:6(4Z,7Z,10Z,13Z,16Z,19Z)/18:3(9Z,12Z,15Z)); TG(20:3n6/22:6(4Z,7Z,10Z,13Z,16Z,19Z)/18:4(6Z,9Z,12Z,15Z)); TG(20:3n6/22:6(4Z,7Z,10Z,13Z,16Z,19Z)/20:4(8Z,11Z,14Z,17Z)); TG(20:3n6/22:6(4Z,7Z,10Z,13Z,16Z,19Z)/20:5(5Z,8Z,11Z,14Z,17Z)); TG(20:3n6/22:6(4Z,7Z,10Z,13Z,16Z,19Z)/22:5(7Z,10Z,13Z,16Z,19Z)); TG(20:3n6/22:6(4Z,7Z,10Z,13Z,16Z,19Z)/22:6(4Z,7Z,10Z,13Z,16Z,19Z)); TG(20:3n6/22:6(4Z,7Z,10Z,13Z,16Z,19Z)/O-18:0)